Path2Models BMID000000140256: Aflatoxin biosynthesis
Organism: Streptococcus agalactiae serotype Ia (strain ATCC 27591 / A909 / CDC SS700)
1 reaction and 4 genes.
The model assigns no subsystems; reactions are grouped by the KEGG pathway of their KEGG reaction, so a group may be only a fragment of its pathway. Arrows are two-way because the pipeline did not curate directions.

- H(+) + malonyl-CoA(5-) + ADP + phosphate ⇌ acetyl-CoA(4-) + ATP + bicarbonate in the intracellular. Acetyl-CoA:carbon-dioxide ligase (ADP-forming) (EC 6.4.1.2), encoded by SAK_0424 or SAK_0426 or SAK_0427 or SAK_0428.